A KEGG organism pathway
Organism: Bifidobacterium breve NCFB 2258 (Prokaryotes > Bacteria > Actinomycetota > Bifidobacterium) (part 2 of 2)
Derived from the reference map by orthology, which does not show that the pathway is active here.

[Further reactions]
- Dimethylallyl diphosphate <=> 1-Hydroxy-2-methyl-2-butenyl 4-diphosphate. Dimethylallyl diphosphate + 2 Oxidized ferredoxin + H2O <=> 1-Hydroxy-2-methyl-2-butenyl 4-diphosphate + 2 Reduced ferredoxin + 2 H+ (R08210, EC 1.17.7.4). Catalysed by 4-hydroxy-3-methylbut-2-en-1-yl diphosphate reductase: B2258_1210.
- (S)-2-Acetolactate <=> (R)-Acetoin. (S)-2-Acetolactate <=> (R)-Acetoin + CO2 (R02948, EC 4.1.1.5). Catalysed by acetolactate decarboxylase: B2258_1657.
- L-Valine <=> 3-Methyl-2-oxobutanoic acid. L-Valine + Pyruvate <=> 3-Methyl-2-oxobutanoic acid + L-Alanine (R01215, EC 2.6.1.66). Catalysed by alanine-synthesizing transaminase: B2258_0964.
- 2-Oxoglutarate <=> Succinyl-CoA. 2-Oxoglutarate + CoA + NAD+ <=> Succinyl-CoA + CO2 + NADH + H+ (R08549, EC 1.2.1.105). Catalysed by dihydrolipoyl dehydrogenase: B2258_0640.
- L-Glutamate <=> 2-Oxoglutarate. 2 L-Glutamate + NADP+ <=> L-Glutamine + 2-Oxoglutarate + NADPH + H+ (R00114, EC 1.4.1.13). Catalysed by glutamate synthase (NADPH) large chain: B2258_0902; glutamate synthase (NADPH) small chain: B2258_0903.
- L-Glutamate <=> L-Glutamyl 5-phosphate. ATP + L-Glutamate <=> ADP + L-Glutamyl 5-phosphate (R00239, EC 2.7.2.11). Catalysed by glutamate 5-kinase: B2258_1753.
- L-Glutamate <=> N-Acetyl-L-glutamate. Acetyl-CoA + L-Glutamate <=> CoA + N-Acetyl-L-glutamate (R00259, EC 2.3.1.1). Catalysed by glutamate N-acetyltransferase / amino-acid N-acetyltransferase: B2258_0651.
- N-Acetyl-L-glutamate <=> N-Acetyl-L-glutamate 5-phosphate. ATP + N-Acetyl-L-glutamate <=> ADP + N-Acetyl-L-glutamate 5-phosphate (R02649, EC 2.7.2.8). Catalysed by acetylglutamate kinase: B2258_0652.
- 3-Phospho-D-glycerate <=> 3-Phospho-D-glyceroyl phosphate. ATP + 3-Phospho-D-glycerate <=> ADP + 3-Phospho-D-glyceroyl phosphate (R01512, EC 2.7.2.3). Catalysed by phosphoglycerate kinase: B2258_0959.
- 3-Phospho-D-glycerate <=> 3-Phosphonooxypyruvate. 3-Phospho-D-glycerate + NAD+ <=> 3-Phosphonooxypyruvate + NADH + H+ (R01513, EC 1.1.1.95). Catalysed by D-3-phosphoglycerate dehydrogenase / 2-oxoglutarate reductase: B2258_1244.
- L-Serine <=> Pyruvate. L-Serine <=> Pyruvate + Ammonia (R00220, EC 4.3.1.17, 4.3.1.19). Catalysed by L-serine dehydratase: B2258_0700; threonine dehydratase: B2258_1869.
- L-Serine <=> O-Phospho-L-serine. O-Phospho-L-serine + H2O <=> L-Serine + Orthophosphate (R00582, EC 3.1.3.3). Catalysed by phosphoserine phosphatase: B2258_1368.
- O-Phospho-L-serine <=> 3-Phosphonooxypyruvate. O-Phospho-L-serine + 2-Oxoglutarate <=> 3-Phosphonooxypyruvate + L-Glutamate (R04173, EC 2.6.1.52). Catalysed by phosphoserine aminotransferase: B2258_1584.
- L-Serine <=> L-Cysteine. L-Serine + Hydrogen sulfide <=> L-Cysteine + H2O (R00891, EC 4.2.1.22). Catalysed by cystathionine beta-synthase: B2258_0490.
- L-Serine <=> L-Cystathionine. L-Serine + L-Homocysteine <=> L-Cystathionine + H2O (R01290, EC 4.2.1.22). Catalysed by cystathionine beta-synthase: B2258_0490.
- L-Cystathionine <=> L-Homocysteine. L-Cystathionine + H2O <=> L-Homocysteine + Ammonia + Pyruvate (R01286, EC 4.4.1.13). Catalysed by cysteine-S-conjugate beta-lyase: B2258_0607; cysteine-S-conjugate beta-lyase: B2258_0768.
- 2-(2'-Methylthio)ethylmalic acid <=> 3-(2'-Methylthio)ethylmalic acid (R08620, EC 4.2.1.170). Catalysed by 3-isopropylmalate/(R)-2-methylmalate dehydratase large subunit: B2258_1790.
- 2-Oxo-5-methylthiopentanoic acid <=> Homomethionine. 2-Oxo-5-methylthiopentanoic acid + L-Amino acid <=> Homomethionine + 2-Oxo acid (R08622, EC 2.6.1.-). Catalysed by branched-chain amino acid aminotransferase: B2258_0893.
- L-Homocysteine <=> L-Methionine. 5-Methyltetrahydropteroyltri-L-glutamate + L-Homocysteine <=> Tetrahydropteroyltri-L-glutamate + L-Methionine (R04405, EC 2.1.1.14). Catalysed by 5-methyltetrahydropteroyltriglutamate--homocysteine methyltransferase: B2258_0933.
- D-Glycerate <=> 2-Phospho-D-glycerate. D-Glycerate + ATP <=> 2-Phospho-D-glycerate + ADP (R08572, EC 2.7.1.165). Catalysed by glycerate 2-kinase: B2258_1200.
- 2-Phospho-D-glycerate <=> Phosphoenolpyruvate. 2-Phospho-D-glycerate <=> Phosphoenolpyruvate + H2O (R00658, EC 4.2.1.11). Catalysed by enolase 1/2/3: B2258_0695.
- 2-Phospho-D-glycerate <=> 3-Phospho-D-glycerate (R01518, EC 5.4.2.11). Catalysed by 2,3-bisphosphoglycerate-dependent phosphoglycerate mutase: B2258_1104, B2258_1588.
- Ammonia <=> L-Glutamine. L-Glutamine + H2O <=> L-Glutamate + Ammonia (R00256, EC 6.3.5.5). Catalysed by carbamoyl-phosphate synthase large subunit: B2258_0600; carbamoyl-phosphate synthase small subunit: B2258_0599.
- L-Proline <=> (S)-1-Pyrroline-5-carboxylate. L-Proline + NAD+ <=> (S)-1-Pyrroline-5-carboxylate + NADH + H+ (R01248, EC 1.5.1.2). Catalysed by pyrroline-5-carboxylate reductase: B2258_0785.
- L-Proline <=> (S)-1-Pyrroline-5-carboxylate. L-Proline + NADP+ <=> (S)-1-Pyrroline-5-carboxylate + NADPH + H+ (R01251, EC 1.5.1.2). Catalysed by pyrroline-5-carboxylate reductase: B2258_0785.
- Links sn-Glycerol 3-phosphate and Glycerol. sn-Glycerol 3-phosphate + H2O <=> Glycerol + Orthophosphate (R00841, EC 3.1.3.21). Catalysed by glycerol-1-phosphatase: B2258_0670.
- Links D-Glyceraldehyde and D-Glycerate. D-Glyceraldehyde + NAD+ + H2O <=> D-Glycerate + NADH + H+ (R01752, EC 1.2.1.3). Catalysed by aldehyde dehydrogenase (NAD+): B2258_0537.
- Phosphatidate <=> CDP-diacylglycerol. CTP + Phosphatidate <=> Diphosphate + CDP-diacylglycerol (R01799, EC 2.7.7.41). Catalysed by phosphatidate cytidylyltransferase: B2258_1070.
- Phosphatidate <=> 1-Acyl-sn-glycerol 3-phosphate. Phosphatidate + CoA <=> 1-Acyl-sn-glycerol 3-phosphate + Acyl-CoA (R02241, EC 2.3.1.51). Catalysed by 1-acyl-sn-glycerol-3-phosphate acyltransferase: B2258_1148.
- L-Glutamate 5-semialdehyde <=> L-Glutamyl 5-phosphate. L-Glutamate 5-semialdehyde + Orthophosphate + NADP+ <=> L-Glutamyl 5-phosphate + NADPH + H+ (R03313, EC 1.2.1.41). Catalysed by glutamate-5-semialdehyde dehydrogenase: B2258_0686.
- N-Acetyl-L-glutamate 5-semialdehyde <=> N-Acetyl-L-glutamate 5-phosphate. N-Acetyl-L-glutamate 5-semialdehyde + Orthophosphate + NADP+ <=> N-Acetyl-L-glutamate 5-phosphate + NADPH + H+ (R03443, EC 1.2.1.38). Catalysed by N-acetyl-gamma-glutamyl-phosphate reductase: B2258_0650.
- sn-Glycerol 3-phosphate <=> Glycerone phosphate. sn-Glycerol 3-phosphate + NAD+ <=> Glycerone phosphate + NADH + H+ (R00842, EC 1.1.1.94). Catalysed by glycerol-3-phosphate dehydrogenase (NAD(P)+): B2258_0302.
- sn-Glycerol 3-phosphate <=> Glycerone phosphate. sn-Glycerol 3-phosphate + NADP+ <=> Glycerone phosphate + NADPH + H+ (R00844, EC 1.1.1.94). Catalysed by glycerol-3-phosphate dehydrogenase (NAD(P)+): B2258_0302.
- D-Ribulose 5-phosphate <=> D-Xylulose 5-phosphate (R01529, EC 5.1.3.1). Catalysed by ribulose-phosphate 3-epimerase: B2258_1007.
- D-Fructose 1,6-bisphosphate <=> Glycerone phosphate + D-Glyceraldehyde 3-phosphate (R01068, EC 4.1.2.13). Catalysed by fructose-bisphosphate aldolase, class II: B2258_0084.
- D-Glyceraldehyde 3-phosphate <=> Glycerone phosphate (R01015, EC 5.3.1.1). Catalysed by triosephosphate isomerase (TIM): B2258_0960.
- D-Glyceraldehyde 3-phosphate <=> 3-Phospho-D-glyceroyl phosphate. D-Glyceraldehyde 3-phosphate + Orthophosphate + NAD+ <=> 3-Phospho-D-glyceroyl phosphate + NADH + H+ (R01061, EC 1.2.1.12). Catalysed by glyceraldehyde 3-phosphate dehydrogenase (phosphorylating): B2258_1208.
- D-Glyceraldehyde 3-phosphate + D-Fructose 6-phosphate <=> D-Erythrose 4-phosphate + D-Xylulose 5-phosphate. D-Fructose 6-phosphate + D-Glyceraldehyde 3-phosphate <=> D-Erythrose 4-phosphate + D-Xylulose 5-phosphate (R01067, EC 2.2.1.1). Catalysed by transketolase: B2258_0968.
- D-Glyceraldehyde 3-phosphate + Sedoheptulose 7-phosphate <=> D-Xylulose 5-phosphate + D-Ribose 5-phosphate. Sedoheptulose 7-phosphate + D-Glyceraldehyde 3-phosphate <=> D-Ribose 5-phosphate + D-Xylulose 5-phosphate (R01641, EC 2.2.1.1). Catalysed by transketolase: B2258_0968.
- D-Ribose 5-phosphate <=> 5-Phospho-alpha-D-ribose 1-diphosphate. ATP + D-Ribose 5-phosphate <=> AMP + 5-Phospho-alpha-D-ribose 1-diphosphate (R01049, EC 2.7.6.1). Catalysed by ribose-phosphate pyrophosphokinase: B2258_0232, B2258_0744.
- D-Ribose 5-phosphate <=> D-Ribulose 5-phosphate (R01056, EC 5.3.1.6). Catalysed by ribose 5-phosphate isomerase A: B2258_1614.
- D-Glyceraldehyde 3-phosphate + Sedoheptulose 7-phosphate <=> D-Erythrose 4-phosphate + D-Fructose 6-phosphate. Sedoheptulose 7-phosphate + D-Glyceraldehyde 3-phosphate <=> D-Erythrose 4-phosphate + D-Fructose 6-phosphate (R08575, EC 2.2.1.2). Catalysed by transaldolase: B2258_0967.
- 2-Oxoadipate <=> Glutaryl-CoA. 2-Oxoadipate + CoA + NAD+ <=> Glutaryl-CoA + CO2 + NADH + H+ (R01933, EC 1.2.1.-). Catalysed by dihydrolipoyl dehydrogenase: B2258_0640.
- Indole <=> L-Tryptophan. L-Serine + Indole <=> L-Tryptophan + H2O (R00674, EC 4.2.1.20). Catalysed by tryptophan synthase alpha chain: B2258_1009; tryptophan synthase beta chain: B2258_1010.
- Propanoyl-CoA <=> (S)-Methylmalonyl-CoA. ATP + Propanoyl-CoA + HCO3- <=> ADP + Orthophosphate + (S)-Methylmalonyl-CoA (R01859, EC 6.4.1.3). Catalysed by propionyl-CoA carboxylase beta subunit: B2258_1740; acetyl-CoA/propionyl-CoA/long-chain acyl-CoA carboxylase, biotin carboxylase, biotin carboxyl carrier protein: B2258_1741.
- Prephenate <=> 3-(4-Hydroxyphenyl)pyruvate. Prephenate + NAD+ <=> 3-(4-Hydroxyphenyl)pyruvate + CO2 + NADH + H+ (R01728, EC 1.3.1.12). Catalysed by prephenate dehydrogenase: B2258_1183.
- Isocitrate <=> Oxalosuccinate. Isocitrate + NADP+ <=> Oxalosuccinate + NADPH + H+ (R01899, EC 1.1.1.42). Catalysed by isocitrate dehydrogenase: B2258_1079.
- Oxalosuccinate <=> 2-Oxoglutarate. Oxalosuccinate <=> 2-Oxoglutarate + CO2 (R00268, EC 1.1.1.42). Catalysed by isocitrate dehydrogenase: B2258_1079.
- D-Glucose 1-phosphate <=> alpha-D-Glucose 6-phosphate (R00959, EC 5.4.2.2). Catalysed by phosphoglucomutase: B2258_1609.
- alpha-D-Glucose 6-phosphate <=> beta-D-Glucose 6-phosphate (R02739, EC 5.1.3.15, 5.3.1.9). Catalysed by glucose-6-phosphate 1-epimerase: B2258_0817, B2258_1890; glucose-6-phosphate isomerase: B2258_0377.
- beta-D-Glucose 6-phosphate <=> D-Glucono-1,5-lactone 6-phosphate. beta-D-Glucose 6-phosphate + NADP+ <=> D-Glucono-1,5-lactone 6-phosphate + NADPH + H+ (R02736, EC 1.1.1.363, 1.1.1.49). Catalysed by glucose-6-phosphate 1-dehydrogenase: B2258_0215.
- D-Glucono-1,5-lactone 6-phosphate <=> 6-Phospho-D-gluconate. D-Glucono-1,5-lactone 6-phosphate + H2O <=> 6-Phospho-D-gluconate (R02035, EC 3.1.1.31). Catalysed by 6-phosphogluconolactonase: B2258_0213; 6-phosphogluconolactonase: B2258_0174.
- 6-Phospho-D-gluconate <=> D-Ribulose 5-phosphate. 6-Phospho-D-gluconate + NADP+ <=> D-Ribulose 5-phosphate + CO2 + NADPH + H+ (R01528, EC 1.1.1.44). Catalysed by 6-phosphogluconate dehydrogenase: B2258_0212.
- 6-Phospho-D-gluconate <=> D-Ribulose 5-phosphate. 6-Phospho-D-gluconate + NAD+ <=> D-Ribulose 5-phosphate + CO2 + NADH + H+ (R10221, EC 1.1.1.343). Catalysed by 6-phosphogluconate dehydrogenase: B2258_0212.
- beta-D-Glucose 6-phosphate <=> D-Glucono-1,5-lactone 6-phosphate. beta-D-Glucose 6-phosphate + NAD+ <=> D-Glucono-1,5-lactone 6-phosphate + NADH + H+ (R10907, EC 1.1.1.363). Catalysed by glucose-6-phosphate 1-dehydrogenase: B2258_0215.
- alpha-D-Glucose 6-phosphate <=> beta-D-Fructose 6-phosphate (R02740, EC 5.3.1.9). Catalysed by glucose-6-phosphate isomerase: B2258_0377.
- alpha-D-Glucose 6-phosphate <=> D-Fructose 6-phosphate (R13199, EC 5.3.1.9). Catalysed by glucose-6-phosphate isomerase: B2258_0377.
- D-Glucose 1-phosphate <=> D-Glucose 6-phosphate (R08639, EC 5.4.2.2). Catalysed by phosphoglucomutase: B2258_1609.
- D-Glucose 6-phosphate <=> D-Glucose. ATP + D-Glucose <=> ADP + D-Glucose 6-phosphate (R00299, EC 2.7.1.2). Catalysed by glucokinase: B2258_0139, B2258_0815, B2258_1226, B2258_1468.
- D-Glucose 6-phosphate <=> D-Fructose 6-phosphate (R00771, EC 5.3.1.9). Catalysed by glucose-6-phosphate isomerase: B2258_0377.
- 1D-myo-Inositol 3-phosphate <=> myo-Inositol. 1D-myo-Inositol 3-phosphate + H2O <=> myo-Inositol + Orthophosphate (R01187, EC 3.1.3.25). Catalysed by myo-inositol-1(or 4)-monophosphatase: B2258_1357.
- Starch <=> D-Glucose 1-phosphate. Starch + Orthophosphate <=> Amylose + D-Glucose 1-phosphate (R02111, EC 2.4.1.1). Catalysed by glycogen phosphorylase: B2258_0047, B2258_0812; 4-alpha-glucanotransferase: B2258_0103, B2258_1665; pullulanase: B2258_0110.
- Starch <=> Maltose + Dextrin. Starch <=> Dextrin + Maltose (R02112, EC 3.2.1.133). Catalysed by cyclomaltodextrinase / maltogenic alpha-amylase / neopullulanase: B2258_0830.
- Maltodextrin <=> Maltose. Maltodextrin + H2O <=> Maltose (R11262, EC 3.2.1.133). Catalysed by cyclomaltodextrinase / maltogenic alpha-amylase / neopullulanase: B2258_0830.
- L-Homoserine <=> O-Succinyl-L-homoserine. Succinyl-CoA + L-Homoserine <=> CoA + O-Succinyl-L-homoserine (R01777, EC 2.3.1.46). Catalysed by homoserine O-succinyltransferase/O-acetyltransferase: B2258_0284.
- O-Succinyl-L-homoserine <=> Succinate + L-Cystathionine. O-Succinyl-L-homoserine + L-Cysteine <=> L-Cystathionine + Succinate (R03260, EC 2.5.1.48). Catalysed by cystathionine gamma-synthase: B2258_0491.
- Succinate <=> Succinyl-CoA. ATP + Succinate + CoA <=> ADP + Orthophosphate + Succinyl-CoA (R00405, EC 6.2.1.5). Catalysed by succinyl-CoA synthetase alpha subunit: B2258_0983; succinyl-CoA synthetase beta subunit: B2258_0982.
- Succinate <=> Fumarate. Quinone + Succinate <=> Hydroquinone + Fumarate (R02164, EC 1.3.5.1). Catalysed by succinate dehydrogenase flavoprotein subunit: B2258_0773; succinate dehydrogenase iron-sulfur subunit: B2258_0772.
- L-Threonine <=> Glycine. L-Threonine <=> Glycine + Acetaldehyde (R00751, EC 4.1.2.48). Catalysed by threonine aldolase: B2258_0557.
- L-Threonine <=> 2-Oxobutanoate. L-Threonine <=> 2-Oxobutanoate + Ammonia (R00996, EC 4.3.1.19). Catalysed by threonine dehydratase: B2258_1869.
- Penicillin <=> Penicilloic acid. Penicillin + H2O <=> Penicilloic acid (R06363, EC 3.5.2.6). Catalysed by beta-lactamase class A: B2258_0216.
- Aminofructose 6-phosphate <=> Iminoerythrose 4-phosphate. Aminofructose 6-phosphate + D-Ribose 5-phosphate <=> Iminoerythrose 4-phosphate + Sedoheptulose 7-phosphate (R06590, EC 2.2.1.1). Catalysed by transketolase: B2258_0968.
- AMP <=> ADP. ATP + AMP <=> 2 ADP (R00127, EC 2.7.4.3). Catalysed by adenylate kinase: B2258_1634.
- IMP <=> 1-(5'-Phosphoribosyl)-5-formamido-4-imidazolecarboxamide. IMP + H2O <=> 1-(5'-Phosphoribosyl)-5-formamido-4-imidazolecarboxamide (R01127, EC 3.5.4.10). Catalysed by phosphoribosylaminoimidazolecarboxamide formyltransferase / IMP cyclohydrolase: B2258_0985.
- IMP <=> Xanthosine 5'-phosphate. IMP + NAD+ + H2O <=> Xanthosine 5'-phosphate + NADH + H+ (R01130, EC 1.1.1.205). Catalysed by IMP dehydrogenase: B2258_1078, B2258_1451.
- Xanthosine 5'-phosphate <=> Xanthine. Xanthosine 5'-phosphate + Diphosphate <=> Xanthine + 5-Phospho-alpha-D-ribose 1-diphosphate (R02142, EC 2.4.2.22, 2.4.2.8). Catalysed by hypoxanthine phosphoribosyltransferase: B2258_1477; xanthine phosphoribosyltransferase: B2258_0849.
- L-Asparagine <=> L-Aspartate. ATP + L-Aspartate + L-Glutamine + H2O <=> AMP + Diphosphate + L-Asparagine + L-Glutamate (R00578, EC 6.3.5.4). Catalysed by asparagine synthase (glutamine-hydrolysing): B2258_1547.
- (S)-Lactate <=> Pyruvate. (S)-Lactate + NAD+ <=> Pyruvate + NADH + H+ (R00703, EC 1.1.1.27). Catalysed by L-lactate dehydrogenase: B2258_0962, B2258_1249.
- Ethanol <=> Acetaldehyde. Ethanol + NAD+ <=> Acetaldehyde + NADH + H+ (R00754, EC 1.1.1.1). Catalysed by acetaldehyde dehydrogenase / alcohol dehydrogenase: B2258_1659.
- 5-Phosphoribosylamine <=> 5-Phospho-alpha-D-ribose 1-diphosphate. 5-Phosphoribosylamine + Diphosphate + L-Glutamate <=> L-Glutamine + 5-Phospho-alpha-D-ribose 1-diphosphate + H2O (R01072, EC 2.4.2.14). Catalysed by amidophosphoribosyltransferase: B2258_0540.
- L-Leucine <=> 4-Methyl-2-oxopentanoate. L-Leucine + 2-Oxoglutarate <=> 4-Methyl-2-oxopentanoate + L-Glutamate (R01090, EC 2.6.1.42). Catalysed by branched-chain amino acid aminotransferase: B2258_0893.
- alpha-D-Glucose <=> beta-D-Glucose (R01602, EC 5.1.3.3). Catalysed by aldose 1-epimerase: B2258_1211, B2258_1212.
- beta-D-Glucose <=> beta-D-Glucose 6-phosphate. ATP + beta-D-Glucose <=> ADP + beta-D-Glucose 6-phosphate (R01600, EC 2.7.1.2). Catalysed by glucokinase: B2258_0139, B2258_0815, B2258_1226, B2258_1468.
- beta-D-Glucose <=> beta-D-Glucose 6-phosphate. Polyphosphate + beta-D-Glucose <=> Polyphosphate + beta-D-Glucose 6-phosphate (R02187, EC 2.7.1.63). Catalysed by polyphosphate glucokinase: B2258_1299.
- Apo-[acyl-carrier protein] <=> Acyl-carrier protein. CoA + Apo-[acyl-carrier protein] <=> Adenosine 3',5'-bisphosphate + Acyl-carrier protein (R01625, EC 2.7.8.7). Catalysed by holo-[acyl-carrier protein] synthase: B2258_0324.
- alpha-D-Glucose <=> alpha-D-Glucose 6-phosphate. ATP + alpha-D-Glucose <=> ADP + alpha-D-Glucose 6-phosphate (R01786, EC 2.7.1.2). Catalysed by glucokinase: B2258_0139, B2258_0815, B2258_1226, B2258_1468.
- alpha-D-Glucose <=> alpha-D-Glucose 6-phosphate. Polyphosphate + alpha-D-Glucose <=> Polyphosphate + alpha-D-Glucose 6-phosphate (R02189, EC 2.7.1.63). Catalysed by polyphosphate glucokinase: B2258_1299.
- N-Acetylornithine <=> N-Acetyl-L-glutamate 5-semialdehyde. N-Acetylornithine + 2-Oxoglutarate <=> N-Acetyl-L-glutamate 5-semialdehyde + L-Glutamate (R02283, EC 2.6.1.11). Catalysed by acetylornithine/N-succinyldiaminopimelate aminotransferase: B2258_0653.
- Prunasin <=> Mandelonitrile. Prunasin + H2O <=> Mandelonitrile + D-Glucose (R02558, EC 3.2.1.21). Catalysed by beta-glucosidase: B2258_1415, B2258_1421, B2258_1910, B2258_1913; beta-glucosidase: B2258_1670.
- Prunasin <=> Amygdalin. Prunasin + D-Glucose <=> Amygdalin + H2O (R02985, EC 3.2.1.21). Catalysed by beta-glucosidase: B2258_1415, B2258_1421, B2258_1910, B2258_1913; beta-glucosidase: B2258_1670.
- 5-Phosphoribosylamine <=> 5'-Phosphoribosylglycinamide. ATP + 5-Phosphoribosylamine + Glycine <=> ADP + Orthophosphate + 5'-Phosphoribosylglycinamide (R04144, EC 6.3.4.13). Catalysed by phosphoribosylamine---glycine ligase: B2258_0538.
- 5'-Phosphoribosyl-N-formylglycinamide <=> 2-(Formamido)-N1-(5'-phosphoribosyl)acetamidine. ATP + 5'-Phosphoribosyl-N-formylglycinamide + L-Glutamine + H2O <=> ADP + Orthophosphate + 2-(Formamido)-N1-(5'-phosphoribosyl)acetamidine + L-Glutamate (R04463, EC 6.3.5.3). Catalysed by phosphoribosylformylglycinamidine synthase: B2258_0552.
- 2-(Formamido)-N1-(5'-phosphoribosyl)acetamidine <=> Aminoimidazole ribotide. ATP + 2-(Formamido)-N1-(5'-phosphoribosyl)acetamidine <=> ADP + Orthophosphate + Aminoimidazole ribotide (R04208, EC 6.3.3.1). Catalysed by phosphoribosylformylglycinamidine cyclo-ligase: B2258_0539.
- Aminoimidazole ribotide <=> 5-Carboxyamino-1-(5-phospho-D-ribosyl)imidazole. ATP + Aminoimidazole ribotide + HCO3- <=> ADP + Orthophosphate + 5-Carboxyamino-1-(5-phospho-D-ribosyl)imidazole (R07404, EC 6.3.4.18). Catalysed by 5-(carboxyamino)imidazole ribonucleotide synthase: B2258_0522.
- 5-Carboxyamino-1-(5-phospho-D-ribosyl)imidazole <=> 1-(5-Phospho-D-ribosyl)-5-amino-4-imidazolecarboxylate (R07405, EC 5.4.99.18). Catalysed by 5-(carboxyamino)imidazole ribonucleotide mutase: B2258_0521.
- 1-(5-Phospho-D-ribosyl)-5-amino-4-imidazolecarboxylate <=> 1-(5'-Phosphoribosyl)-5-amino-4-(N-succinocarboxamide)-imidazole. ATP + 1-(5-Phospho-D-ribosyl)-5-amino-4-imidazolecarboxylate + L-Aspartate <=> ADP + Orthophosphate + 1-(5'-Phosphoribosyl)-5-amino-4-(N-succinocarboxamide)-imidazole (R04591, EC 6.3.2.6). Catalysed by phosphoribosylaminoimidazole-succinocarboxamide synthase: B2258_0553.
- 1-(5'-Phosphoribosyl)-5-amino-4-(N-succinocarboxamide)-imidazole <=> 1-(5'-Phosphoribosyl)-5-amino-4-imidazolecarboxamide. 1-(5'-Phosphoribosyl)-5-amino-4-(N-succinocarboxamide)-imidazole <=> Fumarate + 1-(5'-Phosphoribosyl)-5-amino-4-imidazolecarboxamide (R04559, EC 4.3.2.2). Catalysed by adenylosuccinate lyase: B2258_1352.
- 1-(5'-Phosphoribosyl)-5-amino-4-imidazolecarboxamide <=> 1-(5'-Phosphoribosyl)-5-formamido-4-imidazolecarboxamide. 10-Formyltetrahydrofolate + 1-(5'-Phosphoribosyl)-5-amino-4-imidazolecarboxamide <=> Tetrahydrofolate + 1-(5'-Phosphoribosyl)-5-formamido-4-imidazolecarboxamide (R04560, EC 2.1.2.3). Catalysed by phosphoribosylaminoimidazolecarboxamide formyltransferase / IMP cyclohydrolase: B2258_0985.
- 5'-Phosphoribosylglycinamide <=> 5'-Phosphoribosyl-N-formylglycinamide. Formate + ATP + 5'-Phosphoribosylglycinamide <=> ADP + Orthophosphate + 5'-Phosphoribosyl-N-formylglycinamide (R06974, EC 6.3.1.21). Catalysed by phosphoribosylglycinamide formyltransferase 2: B2258_0554.
- Very-long-chain acyl-CoA <=> Very-long-chain alpha-carboxyacyl-CoA. ATP + Very-long-chain acyl-CoA + HCO3- <=> ADP + Orthophosphate + Very-long-chain alpha-carboxyacyl-CoA (R13256, EC 6.4.1.-). Catalysed by acetyl-CoA/propionyl-CoA/long-chain acyl-CoA carboxylase, biotin carboxylase, biotin carboxyl carrier protein: B2258_1741.
- Links Sinigrin and Sinigrin-6-phosphate. Sinigrin + Protein N(pi)-phospho-L-histidine <=> Sinigrin-6-phosphate + Protein histidine (R13791, EC 2.7.1.-). Catalysed by beta-glucoside PTS system EIICBA component: B2258_1608.
- UDP-glucose <=> D-Glucose 1-phosphate. UTP + D-Glucose 1-phosphate <=> Diphosphate + UDP-glucose (R00289, EC 2.7.7.9). Catalysed by UTP--glucose-1-phosphate uridylyltransferase: B2258_0991.
- D-Fructose <=> D-Fructose 6-phosphate. ATP + D-Fructose <=> ADP + D-Fructose 6-phosphate (R00760, EC 2.7.1.4). Catalysed by fructokinase: B2258_1228.
- Sucrose <=> D-Fructose. Sucrose + H2O <=> D-Fructose + D-Glucose (R00801, EC 3.2.1.20, 3.2.1.26). Catalysed by alpha-glucosidase: B2258_0098, B2258_0104; beta-fructofuranosidase: B2258_1298.
- Enzyme N6-(dihydrolipoyl)lysine + NAD+ <=> Enzyme N6-(lipoyl)lysine + NADH + H+ (R07618, EC 1.8.1.4). Catalysed by dihydrolipoyl dehydrogenase: B2258_0640.

Name of this pathway: Biosynthesis of secondary metabolites - Bifidobacterium breve NCFB 2258
KEGG pathway bbrn01110

[Modules complete in this genome]
- Valine/isoleucine biosynthesis, pyruvate => valine / 2-oxobutanoate => isoleucine (M00019)
- Threonine biosynthesis, aspartate => homoserine => threonine (M00018)
- Leucine biosynthesis, 2-oxoisovalerate => 2-oxoisocaproate (M00432)
- dTDP-L-Rha biosynthesis, Glc-1P => dTDP-L-Rha (M00793)
